metacyc_16_0_correct_with_REVERSE (sthiele/pyasp): monolignol glucosides biosynthesis
Organism: an organism or community that the file does not name
4 reactions.
The model file names no subsystems; reactions are grouped by the subsystem or pathway that their identifiers have in BiGG, VMH, KEGG or MetaCyc, so a group may be only a fragment of its pathway.

1. UDPglucose:coniferyl-alcohol 4'-beta-D-glucosyltransferase (RXN-90)
   UDP-D-glucose: C15H22N2O17P2 + sinapyl-alcohol: C11H14O4 -> H+: H + syringin: C17H24O9 + UDP: C9H11N2O12P2  (CCO-CYTOSOL)

2. RXN-91
   UDP-D-glucose: C15H22N2O17P2 + coniferaldehyde: C10H10O3 -> H+: H + coniferaldehyde glucoside: C16H20O8 + UDP: C9H11N2O12P2  (CCO-CYTOSOL)

3. RXN-92
   UDP-D-glucose: C15H22N2O17P2 + sinapaldehyde: C11H12O4 -> H+: H + sinapaldehyde glucoside: C17H22O9 + UDP: C9H11N2O12P2  (CCO-CYTOSOL)

4. RXN-95
   UDP-D-glucose: C15H22N2O17P2 + dihydroconiferyl alcohol: C10H14O3 -> H+: H + dihydroconiferyl alcohol glucoside: C16H24O8 + UDP: C9H11N2O12P2  (CCO-CYTOSOL)